universe_cyanobacteria (cdanielmachado/carveme): Riboflavin metabolism
Organism: an organism or community that the file does not name
3 reactions.
The model file names no subsystems; reactions are grouped by the subsystem or pathway that their identifiers have in BiGG, VMH, KEGG or MetaCyc, so a group may be only a fragment of its pathway.

1. Acid phosphatase (FMN) (ACP1_FMN), EC 3.1.3.102, 3.1.3.2
   FMN C17H19N4O9P + H2O -> Phosphate + Riboflavin C17H20N4O6 + H+  (cytosol)

2. GTP cyclohydrolase II (GTPCII)
   GTP + 3 H2O -> 2 5 Diamino 6 hydroxy 4 5 phosphoribosylamino pyrimidine + Formate + 2 H+ + Diphosphate  (cytosol)

3. Diaminohydroxyphosphoribosylaminopyrimidine deaminase (DHPPDA)
   2 5 Diamino 6 hydroxy 4 5 phosphoribosylamino pyrimidine + H2O + H+ -> 5-Amino-6-(5'-phosphoribosylamino)uracil + Ammonium  (cytosol)